De Novo Triacylglycerol Biosynthesis TG(20:0/18:4(6Z,9Z,12Z,15Z)/20:0) (SMP0019363, PW020238)

Organism: Homo sapiens
Category: Metabolic

Description:
A triglyceride (TG, triacylglycerol, TAG, or triacylglyceride) is an ester derived from glycerol and three fatty acids. Triglycerides are the main constituents of body fat in humans and other animals, as well as vegetable fat. They are also present in the blood to enable the bidirectional transference of adipose fat and blood glucose from the liver, and are a major component of human skin oils. (Wikipedia) De novo biosynthesis of triglycerides is also known as the phosphatidic acid pathway, and it is mainly associated with the liver and adipose tissue. All membrane-localized enzymes are coloured dark green in the image. First, dihydroxyacetone phosphate (or glycerone phosphate) from glycolysis is used by the cytosolic enzyme glycerol-3-phosphate dehydrogenase [NAD(+)] to synthesize sn-glycerol 3-phosphate. Second, the mitochondrial outer membrane enzyme glycerol-3-phosphate acyltransferase esterifies an acyl-group to the sn-1 position of sn-glycerol 3-phosphate to form 1-acyl-sn-glycerol 3-phosphate (lysophosphatidic acid or LPA). The next three steps are localized to the endoplasmic reticulum membrane. The enzyme 1-acyl-sn-glycerol-3-phosphate acyltransferase converts LPA into phosphatidic acid (1,2-diacyl-sn-glycerol 3-phosphate) by esterifying an acyl-group to the sn-2 position of the glycerol backbone. Next, magnesium-dependent phosphatidate phosphatase catalyzes the conversion of phosphatidic acid into diacylglycerol. Last, the enzyme diacylglycerol O-acyltransferase synthesizes triacylglycerol from diacylglycerol and a fatty acyl-CoA.

Steps:
1. NADH + Dihydroxyacetone phosphate + Hydrogen Ion => NAD + Glycerol 3-phosphate; enzyme: Glycerol-3-phosphate dehydrogenase [NAD(+)], cytoplasmic (GPD1)
2. Eicosanoyl-CoA + Glycerol 3-phosphate => Coenzyme A + LPA(20:0/0:0); enzyme: Glycerol-3-phosphate acyltransferase 1, mitochondrial (GPAM)
3. LPA(20:0/0:0) + Stearidonoyl-CoA => Coenzyme A + PA(20:0/18:4(6Z,9Z,12Z,15Z)); enzyme: 1-acyl-sn-glycerol-3-phosphate acyltransferase alpha (AGPAT1)
4. Water + PA(20:0/18:4(6Z,9Z,12Z,15Z)) => DG(20:0/18:4(6Z,9Z,12Z,15Z)/0:0) + Phosphate; enzyme: Phosphatidate phosphatase LPIN1 (LPIN1)
5. Eicosanoyl-CoA + DG(20:0/18:4(6Z,9Z,12Z,15Z)/0:0) => Coenzyme A + TG(20:0/18:4(6Z,9Z,12Z,15Z)/20:0); enzyme: Diacylglycerol O-acyltransferase 1 (DGAT1)

Linked pathways:
Glycolysis via Dihydroxyacetone phosphate

Proteins:
Glycerol-3-phosphate acyltransferase 1, mitochondrial (GPAM, Q9HCL2); Glycerol-3-phosphate dehydrogenase [NAD(+)], cytoplasmic (GPD1, P21695); 1-acyl-sn-glycerol-3-phosphate acyltransferase alpha (AGPAT1, Q99943); Diacylglycerol O-acyltransferase 1 (DGAT1, O75907); Phosphatidate phosphatase LPIN1 (LPIN1, Q14693)

Metabolites:
Coenzyme A; DG(20:0/18:4(6Z,9Z,12Z,15Z)/0:0); Dihydroxyacetone phosphate; Eicosanoyl-CoA; Glycerol 3-phosphate; Hydrogen Ion; LPA(20:0/0:0); NAD; NADH; PA(20:0/18:4(6Z,9Z,12Z,15Z)); Phosphate; Stearidonoyl-CoA; TG(20:0/18:4(6Z,9Z,12Z,15Z)/20:0); Water

References:
PMID 18238778, PMID 21873652, PMID 16214399, PMID 8944226, PMID 24549054, PMID 7772607, PMID 14702039, PMID 17974005